# Fatty acid degradation - Sulfobacillus acidophilus DSM 10332
KEGG pathway sap00071
Organism: Sulfobacillus acidophilus DSM 10332 (Prokaryotes > Bacteria > Clostridia > Sulfobacillus)
Projected from a reference pathway through KEGG orthologs, so not all of it need apply to this organism.
Class: Metabolism > Lipid metabolism

[beta-Oxidation (module M00087, partly present)]
Step 1: Palmitoyl-CoA => trans-Hexadec-2-enoyl-CoA. Palmitoyl-CoA + FAD <=> trans-Hexadec-2-enoyl-CoA + FADH2 (R01279, EC 1.3.8.7). Catalysed by acyl-CoA dehydrogenase: Sulac_1835, Sulac_3267.
Step 2: trans-Hexadec-2-enoyl-CoA <=> (S)-3-Hydroxyhexadecanoyl-CoA. (S)-3-Hydroxyhexadecanoyl-CoA <=> trans-Hexadec-2-enoyl-CoA + H2O (R04738, EC 4.2.1.17). Catalysed by enoyl-CoA hydratase: Sulac_2952.
Step 3: (S)-3-Hydroxyhexadecanoyl-CoA <=> 3-Oxopalmitoyl-CoA. Reaction R04737. No gene is listed for this step.
Step 4: 3-Oxopalmitoyl-CoA <=> Tetradecanoyl-CoA + Acetyl-CoA. Tetradecanoyl-CoA + Acetyl-CoA <=> CoA + 3-Oxopalmitoyl-CoA (R03991, EC 2.3.1.16). Catalysed by acetyl-CoA acyltransferase: Sulac_1833, Sulac_3269.
Step 5: Tetradecanoyl-CoA => trans-Tetradec-2-enoyl-CoA. Tetradecanoyl-CoA + FAD <=> trans-Tetradec-2-enoyl-CoA + FADH2 (R03990, EC 1.3.8.7). Catalysed by acyl-CoA dehydrogenase: Sulac_1835, Sulac_3267.
Step 6: trans-Tetradec-2-enoyl-CoA <=> (S)-3-Hydroxytetradecanoyl-CoA. (S)-3-Hydroxytetradecanoyl-CoA <=> trans-Tetradec-2-enoyl-CoA + H2O (R04740, EC 4.2.1.17). Catalysed by enoyl-CoA hydratase: Sulac_2952.
Step 7: (S)-3-Hydroxytetradecanoyl-CoA <=> 3-Oxotetradecanoyl-CoA. Reaction R04739. No gene is listed for this step.
Step 8: 3-Oxotetradecanoyl-CoA <=> Lauroyl-CoA + Acetyl-CoA. Lauroyl-CoA + Acetyl-CoA <=> CoA + 3-Oxotetradecanoyl-CoA (R03858, EC 2.3.1.16). Catalysed by acetyl-CoA acyltransferase: Sulac_1833, Sulac_3269.
Step 9: Lauroyl-CoA => 2-trans-Dodecenoyl-CoA. Lauroyl-CoA + FAD <=> 2-trans-Dodecenoyl-CoA + FADH2 (R03857, EC 1.3.8.7). Catalysed by acyl-CoA dehydrogenase: Sulac_1835, Sulac_3267.
Step 10: 2-trans-Dodecenoyl-CoA <=> (S)-3-Hydroxydodecanoyl-CoA. (S)-3-Hydroxydodecanoyl-CoA <=> 2-trans-Dodecenoyl-CoA + H2O (R04170, EC 4.2.1.17). Catalysed by enoyl-CoA hydratase: Sulac_2952.
Step 11: (S)-3-Hydroxydodecanoyl-CoA <=> 3-Oxododecanoyl-CoA. Reaction R04741. No gene is listed for this step.
Step 12: 3-Oxododecanoyl-CoA <=> Decanoyl-CoA + Acetyl-CoA. Decanoyl-CoA + Acetyl-CoA <=> CoA + 3-Oxododecanoyl-CoA (R04742, EC 2.3.1.16). Catalysed by acetyl-CoA acyltransferase: Sulac_1833, Sulac_3269.
Step 13: Decanoyl-CoA => trans-Dec-2-enoyl-CoA. Decanoyl-CoA + FAD <=> trans-Dec-2-enoyl-CoA + FADH2 (R04754, EC 1.3.8.7). Catalysed by acyl-CoA dehydrogenase: Sulac_1835, Sulac_3267.
Step 14: trans-Dec-2-enoyl-CoA <=> (S)-Hydroxydecanoyl-CoA. (S)-Hydroxydecanoyl-CoA <=> trans-Dec-2-enoyl-CoA + H2O (R04744, EC 4.2.1.17). Catalysed by enoyl-CoA hydratase: Sulac_2952.
Step 15: (S)-Hydroxydecanoyl-CoA <=> 3-Oxodecanoyl-CoA. Reaction R04743. No gene is listed for this step.
Step 16: 3-Oxodecanoyl-CoA <=> Octanoyl-CoA + Acetyl-CoA. Octanoyl-CoA + Acetyl-CoA <=> CoA + 3-Oxodecanoyl-CoA (R03778, EC 2.3.1.16). Catalysed by acetyl-CoA acyltransferase: Sulac_1833, Sulac_3269.
Step 17: Octanoyl-CoA => trans-Oct-2-enoyl-CoA. Octanoyl-CoA + FAD <=> trans-Oct-2-enoyl-CoA + FADH2 (R03777, EC 1.3.8.7). Catalysed by acyl-CoA dehydrogenase: Sulac_1835, Sulac_3267.
Step 18: trans-Oct-2-enoyl-CoA <=> (S)-3-Hydroxyoctanoyl-CoA. (S)-3-Hydroxyoctanoyl-CoA <=> trans-Oct-2-enoyl-CoA + H2O (R04746, EC 4.2.1.17). Catalysed by enoyl-CoA hydratase: Sulac_2952.
Step 19: (S)-3-Hydroxyoctanoyl-CoA <=> 3-Oxooctanoyl-CoA. Reaction R04745. No gene is listed for this step.
Step 20: 3-Oxooctanoyl-CoA <=> Hexanoyl-CoA + Acetyl-CoA. Hexanoyl-CoA + Acetyl-CoA <=> CoA + 3-Oxooctanoyl-CoA (R04747, EC 2.3.1.16). Catalysed by acetyl-CoA acyltransferase: Sulac_1833, Sulac_3269.
Step 21: Hexanoyl-CoA => trans-Hex-2-enoyl-CoA. Hexanoyl-CoA + FAD <=> trans-Hex-2-enoyl-CoA + FADH2 (R04751, EC 1.3.8.7). Catalysed by acyl-CoA dehydrogenase: Sulac_1835, Sulac_3267.
Step 22: trans-Hex-2-enoyl-CoA <=> (S)-Hydroxyhexanoyl-CoA. (S)-Hydroxyhexanoyl-CoA <=> trans-Hex-2-enoyl-CoA + H2O (R04749, EC 4.2.1.17). Catalysed by enoyl-CoA hydratase: Sulac_2952.
Step 23: (S)-Hydroxyhexanoyl-CoA <=> 3-Oxohexanoyl-CoA. Reaction R04748. No gene is listed for this step.
Step 24: 3-Oxohexanoyl-CoA <=> Butanoyl-CoA + Acetyl-CoA. Acetyl-CoA + Butanoyl-CoA <=> CoA + 3-Oxohexanoyl-CoA (R01177, EC 2.3.1.16, 2.3.1.9). Catalysed by acetyl-CoA C-acetyltransferase: Sulac_2038, Sulac_2688; acetyl-CoA acyltransferase: Sulac_1833, Sulac_3269.
Step 25: Butanoyl-CoA => Crotonoyl-CoA. Butanoyl-CoA + FAD <=> FADH2 + Crotonoyl-CoA (R01175, EC 1.3.8.7). Catalysed by acyl-CoA dehydrogenase: Sulac_1835, Sulac_3267.
Step 26: Crotonoyl-CoA <=> (S)-3-Hydroxybutanoyl-CoA. (S)-3-Hydroxybutanoyl-CoA <=> Crotonoyl-CoA + H2O (R03026, EC 4.2.1.17). Catalysed by enoyl-CoA hydratase: Sulac_2952.
Step 27: (S)-3-Hydroxybutanoyl-CoA <=> Acetoacetyl-CoA. Reaction R01975. No gene is listed for this step.
Step 28: Acetoacetyl-CoA <=> Acetyl-CoA. 2 Acetyl-CoA <=> CoA + Acetoacetyl-CoA (R00238, EC 2.3.1.16, 2.3.1.9). Catalysed by acetyl-CoA C-acetyltransferase: Sulac_2038, Sulac_2688; acetyl-CoA acyltransferase: Sulac_1833, Sulac_3269.

[Further reactions]
- Hexadecanoic acid <=> Palmitoyl-CoA. ATP + Hexadecanoic acid + CoA <=> AMP + Palmitoyl-CoA + Diphosphate (R01280, EC 6.2.1.3). Catalysed by long-chain-fatty-acid---CoA ligase: Sulac_1310, Sulac_2037, Sulac_2387.
- Glutaryl-CoA => Crotonoyl-CoA. Glutaryl-CoA + FAD <=> FADH2 + Crotonoyl-CoA + CO2 (R02487, EC 1.3.8.6). Catalysed by glutaryl-CoA dehydrogenase: Sulac_2059.
- Aldehyde <=> Fatty acid. Aldehyde + NAD+ + H2O <=> Fatty acid + NADH + H+ (R00631, EC 1.2.1.3). Catalysed by aldehyde dehydrogenase (NAD+): Sulac_1635.
- Oxidized rubredoxin => Reduced rubredoxin. 2 Reduced rubredoxin + NAD+ + H+ <=> 2 Oxidized rubredoxin + NADH (R02000, EC 1.18.1.3). Catalysed by 3-phenylpropionate/trans-cinnamate dioxygenase ferredoxin reductase component: Sulac_1793.

[Modules complete in this genome]
- beta-Oxidation, acyl-CoA synthesis (M00086)
